A KEGG organism pathway
Organism: Hydrogenophaga sp. YM1 (Prokaryotes > Bacteria > Betaproteobacteria > Hydrogenophaga) (part 6 of 8)
Projected from a reference pathway through KEGG orthologs, so not all of it need apply to this organism.

[Further reactions]
* CDP-4-dehydro-6-deoxy-D-glucose <=> CDP-4-dehydro-3,6-dideoxy-D-glucose. CDP-4-dehydro-3,6-dideoxy-D-glucose + NAD+ + H2O <=> CDP-4-dehydro-6-deoxy-D-glucose + NADH + H+ (R03391, EC 1.17.1.1). Catalysed by CDP-4-dehydro-6-deoxyglucose reductase, E3: JNX00_16650, JNX00_20085.
* CDP-4-dehydro-6-deoxy-D-glucose <=> CDP-4-dehydro-3,6-dideoxy-D-glucose. CDP-4-dehydro-3,6-dideoxy-D-glucose + NADP+ + H2O <=> CDP-4-dehydro-6-deoxy-D-glucose + NADPH + H+ (R03392, EC 1.17.1.1). Catalysed by CDP-4-dehydro-6-deoxyglucose reductase, E3: JNX00_16650, JNX00_20085.
* L-Histidine <=> Hercynine. L-Histidine + 3 S-Adenosyl-L-methionine + H+ <=> Hercynine + 3 S-Adenosyl-L-homocysteine (R01169, EC 2.1.1.44). Catalysed by L-histidine Nalpha-methyltransferase: egtD (JNX00_17755).
* 1D-myo-Inositol 3-phosphate <=> myo-Inositol. 1D-myo-Inositol 3-phosphate + H2O <=> myo-Inositol + Orthophosphate (R01187, EC 3.1.3.25). Catalysed by myo-inositol-1(or 4)-monophosphatase: JNX00_15305.
* N4-Acetylaminobutanal <=> 4-Acetamidobutanoate. N4-Acetylaminobutanal + NAD+ + H2O <=> 4-Acetamidobutanoate + NADH + H+ (R05050, EC 1.2.1.3). Catalysed by aldehyde dehydrogenase (NAD+): JNX00_01630, JNX00_09625.
* gamma-L-Glutamylputrescine <=> gamma-Glutamyl-gamma-aminobutyraldehyde. gamma-L-Glutamylputrescine + H2O + Oxygen <=> gamma-Glutamyl-gamma-aminobutyraldehyde + Ammonia + Hydrogen peroxide (R07415, EC 1.4.3.-). Catalysed by gamma-glutamylputrescine oxidase: JNX00_00680.
* (S)-Malate <=> Pyruvate + CO2. (S)-Malate + NADP+ <=> Pyruvate + CO2 + NADPH + H+ (R00216, EC 1.1.1.40). Catalysed by malate dehydrogenase (oxaloacetate-decarboxylating)(NADP+): JNX00_16070, JNX00_22130.
* UDP-alpha-D-galactose <=> UDP-glucose. UDP-glucose <=> UDP-alpha-D-galactose (R00291, EC 5.1.3.2). Catalysed by UDP-glucose 4-epimerase: galE (JNX00_15990), JNX00_20145.
* 2-Oxo-2,3-dihydrofuran-5-acetate <=> 3-Oxoadipate. 2-Oxo-2,3-dihydrofuran-5-acetate + H2O <=> 3-Oxoadipate (R02991, EC 3.1.1.24). Catalysed by 3-oxoadipate enol-lactonase: JNX00_00395, JNX00_00480, JNX00_08650.
* 1-Acyl-sn-glycerol 3-phosphate <=> Phosphatidate. Phosphatidate + CoA <=> 1-Acyl-sn-glycerol 3-phosphate + Acyl-CoA (R02241, EC 2.3.1.51). Catalysed by 1-acyl-sn-glycerol-3-phosphate acyltransferase: JNX00_02775, JNX00_16850.
* 1,2-Diacyl-sn-glycerol <=> Triacylglycerol. Triacylglycerol + CoA <=> 1,2-Diacyl-sn-glycerol + Acyl-CoA (R02251, EC 2.3.1.20). Catalysed by wax synthase / diacylglycerol O-acyltransferase: JNX00_18055.
* 2,5-Dioxopentanoate <=> 2-Oxoglutarate. 2,5-Dioxopentanoate + NADP+ + H2O <=> 2-Oxoglutarate + NADPH + H+ (R00264, EC 1.2.1.3). Catalysed by aldehyde dehydrogenase (NAD+): JNX00_01630, JNX00_09625.
* (S)-1-Pyrroline-5-carboxylate <=> L-Proline. L-Proline + NAD+ <=> (S)-1-Pyrroline-5-carboxylate + NADH + H+ (R01248, EC 1.5.1.2). Catalysed by pyrroline-5-carboxylate reductase: JNX00_19060.
* 4-Amino-5-hydroxymethyl-2-methylpyrimidine <=> 4-Amino-2-methyl-5-(phosphooxymethyl)pyrimidine. ATP + 4-Amino-5-hydroxymethyl-2-methylpyrimidine <=> ADP + 4-Amino-2-methyl-5-(phosphooxymethyl)pyrimidine (R03471, EC 2.7.1.49). Catalysed by hydroxymethylpyrimidine/phosphomethylpyrimidine kinase: JNX00_16920, thiD.
* UDP-N-acetyl-D-galactosamine <=> UDP-N-acetyl-D-galactosaminuronic acid. UDP-N-acetyl-D-galactosamine + 2 NAD+ + H2O <=> UDP-N-acetyl-D-galactosaminuronic acid + 2 NADH + 2 H+ (R06894, EC 1.1.1.-). Catalysed by UDP-N-acetyl-D-glucosamine/UDP-N-acetyl-D-galactosamine dehydrogenase: JNX00_01485.
* Prephenate <=> L-Arogenate. Oxaloacetate + L-Arogenate <=> L-Aspartate + Prephenate (R01731, EC 2.6.1.57). Catalysed by aromatic-amino-acid transaminase: JNX00_11590.
* Benzaldehyde <=> Benzoate. Benzaldehyde + NAD+ + H2O <=> Benzoate + NADH + H+ (R01419, EC 1.2.1.28). Catalysed by benzaldehyde dehydrogenase (NAD): JNX00_21465.
* Phthalate <=> cis-4,5-Dihydroxycyclohexa-1(6),2-diene-1,2-dicarboxylate. Phthalate + Oxygen + NADH + H+ <=> cis-4,5-Dihydroxycyclohexa-1(6),2-diene-1,2-dicarboxylate + NAD+ (R03630, EC 1.14.12.7). Catalysed by phthalate 4,5-dioxygenase: JNX00_11215.
* L-Arogenate <=> L-Phenylalanine. L-Arogenate <=> L-Phenylalanine + H2O + CO2 (R00691, EC 4.2.1.51). Catalysed by chorismate mutase / prephenate dehydratase: pheA.
* Nitrate <=> Nitrite. Nitrate + Hydroquinone <=> Nitrite + Quinone + H2O (R09497, EC 1.7.5.1). Catalysed by nitrate reductase / nitrite oxidoreductase, alpha subunit: JNX00_06550; nitrate reductase / nitrite oxidoreductase, beta subunit: narH; nitrate reductase gamma subunit: narI.
* Hexadecanoic acid <=> Palmitoyl-CoA. ATP + Hexadecanoic acid + CoA <=> AMP + Palmitoyl-CoA + Diphosphate (R01280, EC 6.2.1.3). Catalysed by long-chain-fatty-acid---CoA ligase: JNX00_03970, JNX00_05540, JNX00_05680, JNX00_17665, JNX00_18255, JNX00_21565.
* Ubiquinone + NADH + H+ => Ubiquinol + NAD+. Ubiquinone + NADH + H+ + 4 H+ <=> Ubiquinol + NAD+ + 4 H+ (R11945, EC 7.1.1.2). Catalysed by NADH-quinone oxidoreductase subunit E: nuoE (JNX00_15145); NADH-quinone oxidoreductase subunit F: nuoF (JNX00_15140); NADH-quinone oxidoreductase subunit G: JNX00_15135; NADH-quinone oxidoreductase subunit H: nuoH (JNX00_15130); NADH-quinone oxidoreductase subunit I: nuoI (JNX00_15125); NADH-quinone oxidoreductase subunit J: JNX00_15120; NADH-quinone oxidoreductase subunit K: nuoK (JNX00_15115); NADH-quinone oxidoreductase subunit L: nuoL (JNX00_15110); NADH-quinone oxidoreductase subunit M: JNX00_15105; NADH-quinone oxidoreductase subunit N: nuoN (JNX00_15100).
* D-Ribose 5-phosphate <=> 5-Phospho-alpha-D-ribose 1-diphosphate. ATP + D-Ribose 5-phosphate <=> AMP + 5-Phospho-alpha-D-ribose 1-diphosphate (R01049, EC 2.7.6.1). Catalysed by ribose-phosphate pyrophosphokinase: JNX00_16370.
* Thiosulfate <=> Sulfate. Thiosulfate + 5 H2O + 8 Ferricytochrome c <=> 2 Sulfate + 8 Ferrocytochrome c + 10 H+ (R10151). Catalysed by L-cysteine S-thiosulfotransferase: soxA (JNX00_06015); L-cysteine S-thiosulfotransferase: soxX (JNX00_06020); S-sulfosulfanyl-L-cysteine sulfohydrolase: soxB (JNX00_06025); sulfane dehydrogenase subunit SoxC: soxC (JNX00_00025), soxC (JNX00_05990); sulfur-oxidizing protein SoxY: soxY (JNX00_06005); sulfur-oxidizing protein SoxZ: soxZ (JNX00_06010); S-disulfanyl-L-cysteine oxidoreductase SoxD: JNX00_00030, JNX00_05995.
* Anthranilate <=> Catechol. Anthranilate + Oxygen + NADH + H+ <=> Catechol + Ammonia + CO2 + NAD+ (R00823, EC 1.14.12.1). Catalysed by anthranilate 1,2-dioxygenase large subunit: JNX00_08640; anthranilate 1,2-dioxygenase small subunit: JNX00_08635.
* Anthranilate <=> Catechol. Anthranilate + Oxygen + NADPH + H+ <=> Catechol + Ammonia + CO2 + NADP+ (R00825, EC 1.14.12.1). Catalysed by anthranilate 1,2-dioxygenase large subunit: JNX00_08640; anthranilate 1,2-dioxygenase small subunit: JNX00_08635.
* Hydrogen sulfide <=> Sulfur. Hydrogen sulfide + 2 Ferricytochrome c <=> Sulfur + 2 Ferrocytochrome c + 2 H+ (R09499, EC 1.8.2.3). Catalysed by sulfide dehydrogenase [flavocytochrome c] flavoprotein chain: JNX00_05980; cytochrome subunit of sulfide dehydrogenase: JNX00_05985.
* 2-Oxoadipate <=> Glutaryl-CoA. 2-Oxoadipate + CoA + NAD+ <=> Glutaryl-CoA + CO2 + NADH + H+ (R01933, EC 1.2.1.-). Catalysed by dihydrolipoyl dehydrogenase: lpdA; 2-oxoglutarate dehydrogenase E2 component (dihydrolipoamide succinyltransferase): odhB.
* Malonyl-[acyl-carrier protein] + Hexadecanoyl-[acp] <=> 3-Oxostearoyl-[acp]. Hexadecanoyl-[acp] + Malonyl-[acyl-carrier protein] <=> 3-Oxostearoyl-[acp] + Acyl-carrier protein + CO2 (R07762, EC 2.3.1.179, 2.3.1.41). Catalysed by 3-oxoacyl-[acyl-carrier-protein] synthase I: JNX00_09920; 3-oxoacyl-[acyl-carrier-protein] synthase II: JNX00_09865, fabF.
* 3-Oxostearoyl-[acp] <=> (3R)-3-Hydroxyoctadecanoyl-[acyl-carrier protein]. 3-Oxostearoyl-[acp] + NADPH + H+ <=> (3R)-3-Hydroxyoctadecanoyl-[acyl-carrier protein] + NADP+ (R07763, EC 1.1.1.100). Catalysed by 3-oxoacyl-[acyl-carrier protein] reductase: JNX00_07425, JNX00_07755, JNX00_09620, fabG, JNX00_19845.
* (3R)-3-Hydroxyoctadecanoyl-[acyl-carrier protein] <=> (2E)-Octadecenoyl-[acp]. (3R)-3-Hydroxyoctadecanoyl-[acyl-carrier protein] <=> (2E)-Octadecenoyl-[acp] + H2O (R07764, EC 2.3.1.-, 4.2.1.-). Catalysed by 3-hydroxyacyl-[acyl-carrier-protein] dehydratase: fabZ.
* (2E)-Octadecenoyl-[acp] <=> Octadecanoyl-[acyl-carrier protein]. (2E)-Octadecenoyl-[acp] + NADH + H+ <=> Octadecanoyl-[acyl-carrier protein] + NAD+ (R07765, EC 1.3.1.9). Catalysed by enoyl-[acyl-carrier protein] reductase I: fabI.
* Octanoic acid <=> [Lipoyl-carrier protein E2]-N6-octanoyl-L-lysine. ATP + Octanoic acid + Lipoyl-carrier protein E2 <=> [Lipoyl-carrier protein E2]-N6-octanoyl-L-lysine + AMP + Diphosphate (R12429, EC 6.3.1.20). Catalysed by lipoate---protein ligase: JNX00_03705.
* Retinol <=> Retinal. Retinol + NAD+ <=> Retinal + NADH + H+ (R02124, EC 1.1.1.1). Catalysed by S-(hydroxymethyl)glutathione dehydrogenase / alcohol dehydrogenase: JNX00_16015; alcohol dehydrogenase, propanol-preferring: JNX00_03670.
* CoA <=> Acyl-carrier protein. CoA + Apo-[acyl-carrier protein] <=> Adenosine 3',5'-bisphosphate + Acyl-carrier protein (R01625, EC 2.7.8.7, 2.7.8.-). Catalysed by holo-[acyl-carrier protein] synthase: JNX00_15865; 4'-phosphopantetheinyl transferase: JNX00_09200.
* Acetyl-CoA <=> Malonyl-CoA. Malonyl-CoA <=> Acetyl-CoA + CO2 (R00233, EC 4.1.1.9). Catalysed by malonyl-CoA decarboxylase: JNX00_14110.
* Acetoacetyl-CoA <=> Acetoacetate. ATP + Acetoacetate + CoA <=> AMP + Diphosphate + Acetoacetyl-CoA (R01357, EC 6.2.1.16). Catalysed by acetoacetyl-CoA synthetase: JNX00_00835, JNX00_06660.
* Acetoacetyl-CoA <=> (S)-3-Hydroxybutanoyl-CoA. (S)-3-Hydroxybutanoyl-CoA + NADP+ <=> Acetoacetyl-CoA + NADPH + H+ (R01976, EC 1.1.1.157). Catalysed by 3-hydroxybutyryl-CoA dehydrogenase: JNX00_13230, JNX00_18135.
* (S)-3-Hydroxybutanoyl-CoA <=> (R)-3-Hydroxybutanoyl-CoA (R03276, EC 5.1.2.3). Catalysed by 3-hydroxyacyl-CoA dehydrogenase / enoyl-CoA hydratase / 3-hydroxybutyryl-CoA epimerase: JNX00_13425.
* (R)-3-Hydroxybutanoyl-CoA <=> Poly-beta-hydroxybutyrate. n (R)-3-Hydroxybutanoyl-CoA <=> Poly-beta-hydroxybutyrate + n CoA (R04254, EC 2.3.1.304). Catalysed by poly[(R)-3-hydroxyalkanoate] polymerase subunit PhaC: JNX00_03665, phaC (JNX00_14885).
* Poly-beta-hydroxybutyrate <=> (R)-3-((R)-3-Hydroxybutanoyloxy)butanoate. Poly-beta-hydroxybutyrate + H2O <=> Poly[(R)-3-hydroxybutanoate]x + (R)-3-((R)-3-Hydroxybutanoyloxy)butanoate (R05118, EC 3.1.1.75). Catalysed by poly(3-hydroxybutyrate) depolymerase: JNX00_11580.
* 3-Oxopropanoate <=> beta-Alanine. L-Alanine + 3-Oxopropanoate <=> Pyruvate + beta-Alanine (R00907, EC 2.6.1.18). Catalysed by beta-alanine--pyruvate transaminase: JNX00_19500.
* 3-Oxopropanoate <=> beta-Alanine. beta-Alanine + 2-Oxoglutarate <=> 3-Oxopropanoate + L-Glutamate (R00908, EC 2.6.1.19). Catalysed by 4-aminobutyrate aminotransferase: gabT.
* Methylmalonate <=> (R)-Methylmalonyl-CoA. Methylmalonate + CoA + ATP <=> (R)-Methylmalonyl-CoA + AMP + Diphosphate (R03383, EC 6.2.1.-). Catalysed by malonyl-CoA/methylmalonyl-CoA synthetase: JNX00_14095.
* Propanoyl-CoA <=> 2-Methylacetoacetyl-CoA. Propanoyl-CoA + Acetyl-CoA <=> CoA + 2-Methylacetoacetyl-CoA (R00927, EC 2.3.1.16). Catalysed by acetyl-CoA acyltransferase: JNX00_12565, JNX00_17950.
* 2-Chloro-3-oxoadipate <=> 2,5-Dichloro-4-oxohex-2-enedioate. 2,5-Dichloro-4-oxohex-2-enedioate + 2 NADH + 2 H+ <=> 2-Chloro-3-oxoadipate + Hydrochloric acid + 2 NAD+ (R06848, EC 1.3.1.32). Catalysed by maleylacetate reductase: JNX00_10055.
* 2,5-Dichloro-4-oxohex-2-enedioate <=> 2,5-Dichloro-carboxymethylenebut-2-en-4-olide. 2,5-Dichloro-carboxymethylenebut-2-en-4-olide + H2O <=> 2,5-Dichloro-4-oxohex-2-enedioate (R06835, EC 3.1.1.45). Catalysed by carboxymethylenebutenolidase: JNX00_01670, JNX00_06780, JNX00_20240.
* L-Glutamate <=> L-Glutamine. L-Glutamine + H2O <=> L-Glutamate + Ammonia (R00256, EC 6.3.5.5). Catalysed by carbamoyl-phosphate synthase large subunit: carB; carbamoyl-phosphate synthase small subunit: carA.
* L-Glutamate <=> D-Glutamate (R00260, EC 5.1.1.3). Catalysed by glutamate racemase: murI (JNX00_12715).
* 2-Oxoglutarate <=> L-Glutamate. 2 L-Glutamate + NADP+ <=> L-Glutamine + 2-Oxoglutarate + NADPH + H+ (R00114, EC 1.4.1.13). Catalysed by glutamate synthase (NADPH) large chain: JNX00_04825; glutamate synthase (NADPH) small chain: JNX00_04830.
* L-Glutamate <=> (S)-1-Pyrroline-5-carboxylate. (S)-1-Pyrroline-5-carboxylate + NAD+ + 2 H2O <=> L-Glutamate + NADH + H+ (R00707, EC 1.2.1.88). Catalysed by 1-pyrroline-5-carboxylate dehydrogenase: JNX00_17710; RHH-type transcriptional regulator, proline utilization regulon repressor / proline dehydrogenase / delta 1-pyrroline-5-carboxylate dehydrogenase: JNX00_19555.
* 2-Oxoglutarate <=> L-Glutamate. L-Glutamate + NAD+ + H2O <=> 2-Oxoglutarate + Ammonia + NADH + H+ (R00243, EC 1.4.1.3). Catalysed by glutamate dehydrogenase (NAD(P)+): JNX00_15080.
* Glyoxylate <=> 2-Hydroxy-3-oxopropanoate. 2 Glyoxylate <=> 2-Hydroxy-3-oxopropanoate + CO2 (R00013, EC 4.1.1.47). Catalysed by tartronate-semialdehyde synthase: gcl (JNX00_06605).
* Glyoxylate <=> Glycolate. Glycolate + NADP+ <=> Glyoxylate + NADPH + H+ (R00465, EC 1.1.1.79). Catalysed by glyoxylate/hydroxypyruvate/2-ketogluconate reductase: JNX00_09990; glyoxylate/hydroxypyruvate reductase: JNX00_02915.
* L-erythro-4-Hydroxyglutamate <=> L-1-Pyrroline-3-hydroxy-5-carboxylate. L-1-Pyrroline-3-hydroxy-5-carboxylate + NAD+ + 2 H2O <=> L-erythro-4-Hydroxyglutamate + NADH + H+ (R04444, EC 1.2.1.88). Catalysed by 1-pyrroline-5-carboxylate dehydrogenase: JNX00_17710; RHH-type transcriptional regulator, proline utilization regulon repressor / proline dehydrogenase / delta 1-pyrroline-5-carboxylate dehydrogenase: JNX00_19555.
* L-erythro-4-Hydroxyglutamate <=> L-1-Pyrroline-3-hydroxy-5-carboxylate. L-1-Pyrroline-3-hydroxy-5-carboxylate + NADP+ + 2 H2O <=> L-erythro-4-Hydroxyglutamate + NADPH + H+ (R04445, EC 1.2.1.88). Catalysed by 1-pyrroline-5-carboxylate dehydrogenase: JNX00_17710; RHH-type transcriptional regulator, proline utilization regulon repressor / proline dehydrogenase / delta 1-pyrroline-5-carboxylate dehydrogenase: JNX00_19555.
* L-erythro-4-Hydroxyglutamate <=> L-4-Hydroxyglutamate semialdehyde. L-erythro-4-Hydroxyglutamate + NADH + H+ <=> L-4-Hydroxyglutamate semialdehyde + NAD+ + H2O (R05051, EC 1.2.1.88). Catalysed by 1-pyrroline-5-carboxylate dehydrogenase: JNX00_17710; RHH-type transcriptional regulator, proline utilization regulon repressor / proline dehydrogenase / delta 1-pyrroline-5-carboxylate dehydrogenase: JNX00_19555.
* (4R)-4-Hydroxy-2-oxoglutarate <=> L-erythro-4-Hydroxyglutamate. D-Aspartate + (4R)-4-Hydroxy-2-oxoglutarate <=> Oxaloacetate + L-erythro-4-Hydroxyglutamate (R05053, EC 2.6.1.21). Catalysed by D-alanine transaminase: JNX00_20845.
* Glyoxylate <=> Glycolate. Glycolate + Acceptor <=> Glyoxylate + Reduced acceptor (R00476, EC 1.1.99.14). Catalysed by glycolate dehydrogenase FAD-linked subunit: JNX00_19520; glycolate dehydrogenase FAD-binding subunit: glcE; glycolate dehydrogenase iron-sulfur subunit: glcF.
* Hydroxypyruvate <=> 2-Hydroxy-3-oxopropanoate (R01394, EC 5.3.1.22). Catalysed by hydroxypyruvate isomerase: hyi (JNX00_06600).
* Glycine <=> L-Threonine. L-Threonine <=> Glycine + Acetaldehyde (R00751, EC 4.1.2.48). Catalysed by threonine aldolase: ltaE (JNX00_01890).
* D-Threonine <=> Glycine. D-Threonine <=> Glycine + Acetaldehyde (R08195, EC 4.1.2.42). Catalysed by D-threonine aldolase: JNX00_03190.
* Pyruvate <=> (S)-Lactate. (S)-Lactate + 2 Ferricytochrome c <=> Pyruvate + 2 Ferrocytochrome c + 2 H+ (R00196, EC 1.1.2.3). Catalysed by L-lactate dehydrogenase (cytochrome): JNX00_16535, JNX00_18740.
* Acetate <=> Acetyl-CoA. ATP + Acetate + CoA <=> ADP + Acetyl-CoA + Orthophosphate (R00229, EC 6.2.1.13). Catalysed by acetate---CoA ligase (ADP-forming): JNX00_19395.
* Acetate <=> Acetyl adenylate. ATP + Acetate <=> Diphosphate + Acetyl adenylate (R00316, EC 6.2.1.1). Catalysed by acetyl-CoA synthetase: JNX00_06130, acs.
* Acetyl adenylate <=> Acetyl-CoA. Acetyl adenylate + CoA <=> AMP + Acetyl-CoA (R00236, EC 6.2.1.1). Catalysed by acetyl-CoA synthetase: JNX00_06130, acs.
* Acetaldehyde <=> Acetate. Acetaldehyde + NAD+ + H2O <=> Acetate + NADH + H+ (R00710, EC 1.2.1.3). Catalysed by aldehyde dehydrogenase (NAD+): JNX00_01630, JNX00_09625.
* Phosphonoacetaldehyde <=> Phosphonoacetate. Phosphonoacetaldehyde + NAD+ + H2O <=> Phosphonoacetate + NADH + H+ (R04251, EC 1.2.1.-). Catalysed by phosphonoacetaldehyde dehydrogenase: phnY (JNX00_20005).
* Phosphonoacetate <=> Acetate. Phosphonoacetate + H2O <=> Acetate + Orthophosphate (R00318, EC 3.11.1.2). Catalysed by phosphonoacetate hydrolase: phnA (JNX00_19995).
* Pyruvate <=> (R)-Lactate. (R)-Lactate + 2 Ferricytochrome c <=> Pyruvate + 2 Ferrocytochrome c + 2 H+ (R00197, EC 1.1.2.4). Catalysed by D-lactate dehydrogenase (cytochrome): JNX00_00800.
* Pyruvate <=> Acetyl-CoA. Pyruvate + CoA + NAD+ <=> Acetyl-CoA + CO2 + NADH + H+ (R00209, EC 1.2.1.104). Catalysed by pyruvate dehydrogenase E1 component: mdeB (JNX00_03000), aceE (JNX00_13745); dihydrolipoyl dehydrogenase: lpdA; pyruvate dehydrogenase E2 component (dihydrolipoyllysine-residue acetyltransferase): aceF (JNX00_13740).
* Pyruvate <=> L-Cysteine. L-Cysteine + H2O <=> Hydrogen sulfide + Pyruvate + Ammonia (R00782, EC 4.4.1.13). Catalysed by cysteine-S-conjugate beta-lyase: JNX00_13500.
* L-Cystine <=> Thiocysteine. L-Cystine + H2O <=> Pyruvate + Ammonia + Thiocysteine (R02408, EC 4.4.1.13). Catalysed by cysteine-S-conjugate beta-lyase: JNX00_13500.
* Pyruvate <=> D-Alanine. D-Alanine + 2-Oxoglutarate <=> Pyruvate + D-Glutamate (R01148, EC 2.6.1.21). Catalysed by D-alanine transaminase: JNX00_20845.
* D-Alanine <=> D-Alanyl-D-alanine. ATP + 2 D-Alanine <=> ADP + Orthophosphate + D-Alanyl-D-alanine (R01150, EC 6.3.2.4). Catalysed by D-alanine-D-alanine ligase: JNX00_17445.
* Pyruvate <=> D-Alanine. D-Amino acid + Pyruvate <=> 2-Oxo acid + D-Alanine (R01344, EC 2.6.1.21). Catalysed by D-alanine transaminase: JNX00_20845.
* Pyruvate <=> Mercaptopyruvate. Mercaptopyruvate + Thioredoxin <=> Hydrogen sulfide + Pyruvate + Thioredoxin disulfide (R03105, EC 2.8.1.2). Catalysed by thiosulfate/3-mercaptopyruvate sulfurtransferase: JNX00_06795, JNX00_08615.
* L-Cysteine + [Enzyme]-cysteine <=> [Enzyme]-S-sulfanylcysteine. [Enzyme]-cysteine + L-Cysteine <=> [Enzyme]-S-sulfanylcysteine + L-Alanine (R07460, EC 2.8.1.7). Catalysed by cysteine desulfurase: JNX00_14995.
* Phosphoenolpyruvate <=> Pyruvate. Nucleoside triphosphate + Pyruvate <=> NDP + Phosphoenolpyruvate (R02320, EC 2.7.1.40). Catalysed by pyruvate kinase: pyk.
* Oxaloacetate <=> L-Aspartate. L-Aspartate + H2O + Oxygen <=> Oxaloacetate + Ammonia + Hydrogen peroxide (R00357, EC 1.4.3.16). Catalysed by L-aspartate oxidase: nadB.
* 2-Oxoglutarate <=> Succinyl-CoA. 2-Oxoglutarate + CoA + NAD+ <=> Succinyl-CoA + CO2 + NADH + H+ (R08549, EC 1.2.1.105). Catalysed by 2-oxoglutarate dehydrogenase E1 component: JNX00_13635; dihydrolipoyl dehydrogenase: lpdA; 2-oxoglutarate dehydrogenase E2 component (dihydrolipoamide succinyltransferase): odhB.
* 5'-Methylthioadenosine <=> 5'-S-Methyl-5'-thioinosine. 5'-Methylthioadenosine + H2O <=> 5'-S-Methyl-5'-thioinosine + Ammonia (R09660, EC 3.5.4.31). Catalysed by 5-methylthioadenosine/S-adenosylhomocysteine deaminase: JNX00_00135.
* Succinate semialdehyde <=> 2,4-Dihydroxyhept-2-enedioate. Succinate semialdehyde + Pyruvate <=> 2,4-Dihydroxyhept-2-enedioate (R01647, EC 4.1.2.52). Catalysed by 4-hydroxy-2-oxoheptanedioate aldolase: JNX00_01585, JNX00_07315, JNX00_11220.
* 4-Hydroxybutanoic acid <=> Succinate semialdehyde. 4-Hydroxybutanoic acid + NAD+ <=> Succinate semialdehyde + NADH + H+ (R01644, EC 1.1.1.61). Catalysed by 4-hydroxybutyrate dehydrogenase: JNX00_12455.
* 2-Methylpropanoyl-CoA <=> 2-Methylprop-2-enoyl-CoA. 2-Methylpropanoyl-CoA + Acceptor <=> 2-Methylprop-2-enoyl-CoA + Reduced acceptor (R02661, EC 1.3.8.1, 1.3.8.7). Catalysed by butyryl-CoA dehydrogenase: JNX00_02825; acyl-CoA dehydrogenase: JNX00_02880, JNX00_07085, JNX00_13250, JNX00_17720, JNX00_18320, JNX00_20525.
* 2-Methylprop-2-enoyl-CoA <=> (S)-3-Hydroxyisobutyryl-CoA. 2-Methylprop-2-enoyl-CoA + H2O <=> (S)-3-Hydroxyisobutyryl-CoA (R04224, EC 4.2.1.17). Catalysed by enoyl-CoA hydratase: JNX00_17030, JNX00_17780; 3-hydroxyacyl-CoA dehydrogenase / enoyl-CoA hydratase / 3-hydroxybutyryl-CoA epimerase: JNX00_13425.
* (S)-Methylmalonate semialdehyde <=> Propanoyl-CoA. (S)-Methylmalonate semialdehyde + CoA + NAD+ <=> Propanoyl-CoA + CO2 + NADH + H+ (R00935, EC 1.2.1.27). Catalysed by malonate-semialdehyde dehydrogenase (acetylating) / methylmalonate-semialdehyde dehydrogenase: JNX00_01175.
* (S)-Methylmalonate semialdehyde <=> Methylmalonate. (S)-Methylmalonate semialdehyde + NAD+ + H2O <=> Methylmalonate + NADH + H+ (R03869, EC 1.2.1.3). Catalysed by aldehyde dehydrogenase (NAD+): JNX00_01630, JNX00_09625.
* (S)-Methylmalonate semialdehyde <=> L-3-Aminoisobutanoate. L-Alanine + (S)-Methylmalonate semialdehyde <=> Pyruvate + L-3-Aminoisobutanoate (R04187, EC 2.6.1.18). Catalysed by beta-alanine--pyruvate transaminase: JNX00_19500.
* D-Phenylalanine <=> Phenylpyruvate. D-Phenylalanine + H2O + Quinone <=> Phenylpyruvate + Ammonia + Hydroquinone (R01374, EC 1.4.5.1). Catalysed by D-amino-acid dehydrogenase: JNX00_00880, JNX00_02535, JNX00_12850, JNX00_13870.
* Phenylpyruvate <=> 2-Hydroxyphenylacetate. Phenylpyruvate + Oxygen <=> 2-Hydroxyphenylacetate + CO2 (R01372, EC 1.13.11.27). Catalysed by 4-hydroxyphenylpyruvate dioxygenase: hppD.
* D-Phenylalanine <=> Phenylpyruvate. D-Phenylalanine + 2-Oxoglutarate <=> Phenylpyruvate + D-Glutamate (R01582, EC 2.6.1.21). Catalysed by D-alanine transaminase: JNX00_20845.
* 2-Phenylacetamide <=> Phenylacetic acid. 2-Phenylacetamide + H2O <=> Phenylacetic acid + Ammonia (R02540, EC 3.5.1.4). Catalysed by amidase: JNX00_00165, JNX00_03740, JNX00_07030, JNX00_08135.
* Benzene-1,2,4-triol <=> 2-Maleylacetate. Benzene-1,2,4-triol + Oxygen <=> 2-Maleylacetate (R03891, EC 1.13.11.37). Catalysed by hydroxyquinol 1,2-dioxygenase: JNX00_12685.
* Benzene-1,2,4-triol <=> 3-Hydroxy-cis,cis-muconate. Benzene-1,2,4-triol + Oxygen <=> 3-Hydroxy-cis,cis-muconate (R04061, EC 1.13.11.37). Catalysed by hydroxyquinol 1,2-dioxygenase: JNX00_12685.
* 2,5-Dihydroxybenzoate <=> Maleylpyruvate. 2,5-Dihydroxybenzoate + Oxygen <=> Maleylpyruvate (R02656, EC 1.13.11.4). Catalysed by gentisate 1,2-dioxygenase: gtdA (JNX00_12185), JNX00_21655.
* 3-Fumarylpyruvate <=> Fumarate + Pyruvate. 3-Fumarylpyruvate + H2O <=> Fumarate + Pyruvate (R01085, EC 3.7.1.20). Catalysed by fumarylpyruvate hydrolase: JNX00_12190, JNX00_14930, JNX00_21660.
* L-Phenylalanine <=> 2-Phenylacetamide. L-Phenylalanine + Oxygen <=> 2-Phenylacetamide + CO2 (R00698, EC 1.11.1.21). Catalysed by catalase-peroxidase: katG (JNX00_02565).
* L-Phenylalanine <=> L-Tyrosine. Tetrahydrobiopterin + L-Phenylalanine + Oxygen <=> Dihydrobiopterin + L-Tyrosine + H2O (R01795, EC 1.14.16.1). Catalysed by phenylalanine-4-hydroxylase: JNX00_02725.
* (S)-4-Hydroxymandelate <=> 4-Hydroxyphenylglyoxylate. (S)-4-Hydroxymandelate + Oxygen <=> 4-Hydroxyphenylglyoxylate + Hydrogen peroxide (R06633, EC 1.1.3.46). Catalysed by 4-hydroxymandelate oxidase: JNX00_02855.
* Ferulate <=> Feruloyl-CoA. Ferulate + CoA + ATP <=> Feruloyl-CoA + Products of ATP breakdown (R05744, EC 6.2.1.34). Catalysed by trans-feruloyl-CoA synthase: JNX00_10530, JNX00_12760.
* 4-Coumaryl alcohol <=> p-Hydroxyphenyl lignin (R04007, EC 1.11.1.21). Catalysed by catalase-peroxidase: katG.
* Coniferyl alcohol <=> Guaiacyl lignin (R02596, EC 1.11.1.21). Catalysed by catalase-peroxidase: katG.
* Sinapyl alcohol <=> Syringyl lignin (R03919, EC 1.11.1.21). Catalysed by catalase-peroxidase: katG.
* Itaconate <=> Itaconyl-CoA. ATP + Itaconate + CoA <=> ADP + Orthophosphate + Itaconyl-CoA (R02404, EC 6.2.1.5). Catalysed by succinyl-CoA synthetase alpha subunit: sucD; succinyl-CoA synthetase beta subunit: sucC.
* GTP <=> Guanosine 3'-diphosphate 5'-triphosphate. ATP + GTP <=> AMP + Guanosine 3'-diphosphate 5'-triphosphate (R00429, EC 2.7.6.5). Catalysed by GTP pyrophosphokinase: JNX00_13915; GTP diphosphokinase / guanosine-3',5'-bis(diphosphate) 3'-diphosphatase: JNX00_16295.
* Guanosine 3'-diphosphate 5'-triphosphate <=> Guanosine 3',5'-bis(diphosphate). Guanosine 3'-diphosphate 5'-triphosphate + H2O <=> Guanosine 3',5'-bis(diphosphate) + Orthophosphate (R03409, EC 3.6.1.11, 3.6.1.40). Catalysed by exopolyphosphatase / guanosine-5'-triphosphate,3'-diphosphate pyrophosphatase: JNX00_09460.
* Guanosine 3',5'-bis(diphosphate) <=> GDP. Guanosine 3',5'-bis(diphosphate) + H2O <=> GDP + Diphosphate (R00336, EC 3.1.7.2). Catalysed by GTP diphosphokinase / guanosine-3',5'-bis(diphosphate) 3'-diphosphatase: JNX00_16295.
* GDP <=> GTP. GTP + Pyruvate <=> GDP + Phosphoenolpyruvate (R00430, EC 2.7.1.40). Catalysed by pyruvate kinase: pyk.
* GTP <=> 3',5'-Cyclic GMP. GTP <=> 3',5'-Cyclic GMP + Diphosphate (R00434, EC 4.6.1.1). Catalysed by adenylate cyclase: JNX00_11920.
* Xanthosine 5'-phosphate <=> Xanthosine. Xanthosine 5'-phosphate + H2O <=> Xanthosine + Orthophosphate (R02719, EC 3.1.3.5). Catalysed by 5'-nucleotidase: JNX00_04500; 5'/3'-nucleotidase: surE.
* Xanthosine <=> Xanthine. Xanthosine + Orthophosphate <=> Xanthine + alpha-D-Ribose 1-phosphate (R02297, EC 2.4.2.1). Catalysed by purine/pyrimidine-nucleoside phosphorylase: JNX00_06190.
* dGTP <=> dGMP. dGTP + H2O <=> dGMP + Diphosphate (R01855, EC 3.6.1.-). Catalysed by XTP/dITP diphosphohydrolase: rdgB (JNX00_16260).
* dGTP <=> Deoxyguanosine. dGTP + H2O <=> Deoxyguanosine + Triphosphate (R01856, EC 3.1.5.1). Catalysed by dGTPase: JNX00_04800.
* Deoxyguanosine <=> dGMP. dGMP + H2O <=> Deoxyguanosine + Orthophosphate (R01968, EC 3.1.3.5). Catalysed by 5'-nucleotidase: JNX00_04500; 5'/3'-nucleotidase: surE.
* Dihydrofolate <=> Folate. Dihydrofolate + NAD+ <=> Folate + NADH + H+ (R02235, EC 1.5.1.3). Catalysed by dihydrofolate reductase: JNX00_08340.
* Folate <=> Tetrahydrofolate. Tetrahydrofolate + 2 NAD+ <=> Folate + 2 NADH + 2 H+ (R00937, EC 1.5.1.3). Catalysed by dihydrofolate reductase: JNX00_08340.
* Tetrahydrofolate <=> 10-Formyltetrahydrofolate. 10-Formyltetrahydrofolate + H2O <=> Formate + Tetrahydrofolate (R00944, EC 3.5.1.10). Catalysed by formyltetrahydrofolate deformylase: purU (JNX00_19505).
* Folinic acid <=> 5,10-Methenyltetrahydrofolate. ATP + Folinic acid + H+ <=> ADP + Orthophosphate + 5,10-Methenyltetrahydrofolate (R02301, EC 6.3.3.2). Catalysed by 5-formyltetrahydrofolate cyclo-ligase: JNX00_03300.
* Tetrahydrofolate <=> 10-Formyltetrahydrofolate. L-Methionyl-tRNA + 10-Formyltetrahydrofolate <=> Tetrahydrofolate + N-Formylmethionyl-tRNA (R03940, EC 2.1.2.9). Catalysed by methionyl-tRNA formyltransferase: JNX00_21710.
* Tetrahydrofolate <=> 5,10-Methenyltetrahydrofolate. 5'-Phosphoribosylglycinamide + 5,10-Methenyltetrahydrofolate + H2O <=> 5'-Phosphoribosyl-N-formylglycinamide + Tetrahydrofolate (R04326, EC 2.1.2.2). Catalysed by phosphoribosylglycinamide formyltransferase 1: JNX00_07475.
* Folate <=> Tetrahydrofolate. Tetrahydrofolate + 2 NADP+ <=> Folate + 2 NADPH + 2 H+ (R00940, EC 1.5.1.3). Catalysed by dihydrofolate reductase: JNX00_08340.
* Dihydrofolate <=> Folate. Dihydrofolate + NADP+ <=> Folate + NADPH + H+ (R02236, EC 1.5.1.3). Catalysed by dihydrofolate reductase: JNX00_08340.
* L-Methionine <=> Methanethiol. O-Acetyl-L-homoserine + Methanethiol <=> L-Methionine + Acetate (R00651, EC 2.5.1.49). Catalysed by O-acetylhomoserine (thiol)-lyase: JNX00_08380, JNX00_10725.
* Thiosulfate <=> Sulfite. Thiosulfate + Cyanide ion <=> Sulfite + Thiocyanate (R01931, EC 2.8.1.1). Catalysed by thiosulfate/3-mercaptopyruvate sulfurtransferase: JNX00_06795, JNX00_08615.
* P1,P4-Bis(5'-adenosyl)tetraphosphate <=> ADP. P1,P4-Bis(5'-adenosyl)tetraphosphate + H2O <=> 2 ADP (R00125, EC 3.6.1.41). Catalysed by bis(5'-nucleosyl)-tetraphosphatase (symmetrical): JNX00_05945.
* AMP <=> Adenine. AMP + H2O <=> Adenine + D-Ribose 5-phosphate (R00182, EC 3.2.2.4). Catalysed by AMP nucleosidase: JNX00_18150.
* AMP <=> Adenosine. ATP + Adenosine <=> ADP + AMP (R00185, EC 2.7.1.20). Catalysed by adenosine kinase: JNX00_05365.
* Adenosine <=> Adenine. Adenosine + Orthophosphate <=> Adenine + alpha-D-Ribose 1-phosphate (R01561, EC 2.4.2.1). Catalysed by purine-nucleoside/S-methyl-5'-thioadenosine phosphorylase / adenosine deaminase: pgeF; purine/pyrimidine-nucleoside phosphorylase: JNX00_06190.
* AMP <=> Adenine. AMP + Diphosphate <=> Adenine + 5-Phospho-alpha-D-ribose 1-diphosphate (R00190, EC 2.4.2.7). Catalysed by adenine phosphoribosyltransferase: JNX00_22260.
* ATP <=> 3',5'-Cyclic AMP. ATP <=> 3',5'-Cyclic AMP + Diphosphate (R00089, EC 4.6.1.1). Catalysed by adenylate cyclase: JNX00_11920.
* 3',5'-Cyclic AMP <=> AMP. 3',5'-Cyclic AMP + H2O <=> AMP (R00191, EC 3.1.4.53). Catalysed by 3',5'-cyclic-AMP phosphodiesterase: JNX00_15315.
* dATP <=> dADP. dATP + Pyruvate <=> dADP + Phosphoenolpyruvate (R01138, EC 2.7.1.40). Catalysed by pyruvate kinase: pyk.
* dADP <=> dAMP. ATP + dAMP <=> ADP + dADP (R01547, EC 2.7.4.3). Catalysed by adenylate kinase: adk.
* dAMP <=> Deoxyadenosine. dAMP + H2O <=> Deoxyadenosine + Orthophosphate (R02088, EC 3.1.3.5). Catalysed by 5'-nucleotidase: JNX00_04500; 5'/3'-nucleotidase: surE.
* Cob(I)yrinate a,c diamide <=> Adenosyl cobyrinate a,c diamide. Cob(I)yrinate a,c diamide + ATP <=> Adenosyl cobyrinate a,c diamide + Triphosphate (R05220, EC 2.5.1.17). Catalysed by cob(I)alamin adenosyltransferase: JNX00_00810; cob(I)alamin adenosyltransferase: cobO.

This pathway is Metabolic pathways - Hydrogenophaga sp. YM1.
KEGG pathway hyy01100
